Pathway: Protein processing in endoplasmic reticulum - Streptomyces sp. YIM 121038
KEGG pathway styi04141
Organism: Streptomyces sp. YIM 121038 (Prokaryotes > Bacteria > Actinomycetota > Streptomyces)
Projected from a reference pathway through KEGG orthologs, so not all of it need apply to this organism.
Class: Genetic Information Processing > Folding, sorting and degradation

## Genes
* htpG (C9F11_34480): (GenBank) Chaperone protein HtpG [K04079]
* C9F11_00890: 18 kDa heat shock protein [K13993]
